cmtKEGG (sysbiomics/Cordyceps_militaris-GEM): Drug metabolism - other enzymes
Organism: an organism or community that the file does not name
15 reactions and 23 genes.

- H2O + 5'-Deoxy-5-fluorocytidine → Ammonia + 5'-Deoxy-5-fluorouridine in the system. 5'-deoxy-5-fluorocytidine aminohydrolase (EC 3.5.4.5), encoded by CCM_02297. Included by getKEGGModelFromOrganism (without HMMs)
- 5-Phospho-alpha-D-ribose 1-diphosphate + 5-FU → Diphosphate + 5-Fluorouridine monophosphate in the system. 5-fluorouridine monophosphate:diphosphate phospho-alpha-D-ribosyl-transferase (EC 2.4.2.10), encoded by CCM_05256. Included by getKEGGModelFromOrganism (without HMMs)
- ATP + 5-Fluorouridine monophosphate → ADP + 5-Fluorouridine diphosphate in the system. ATP:5-fluorouridine-monophosphate phosphotransferase (EC 2.7.4.14), encoded by CCM_01353 or CCM_02335. Included by getKEGGModelFromOrganism (without HMMs)
- Thioredoxin + 5-Fluorouridine diphosphate → H2O + Thioredoxin disulfide + 5-Fluorodeoxyuridine diphosphate in the system. 5-fluorodeoxyuridine-diphosphate:thioredoxin-disulfide 2'-oxidoreductase (EC 1.17.4.1), encoded by CCM_01863 or CCM_05761. Included by getKEGGModelFromOrganism (without HMMs)
- ATP + 5-Fluorodeoxyuridine diphosphate → ADP + 5-Fluorodeoxyuridine triphosphate in the system. ATP:5-fluorodeoxyuridine-diphosphate phosphotransferase (EC 2.7.4.6), encoded by CCM_07126. Included by getKEGGModelFromOrganism (without HMMs)
- H2O + 5-Fluorodeoxyuridine triphosphate → Diphosphate + 5-Fluorodeoxyuridine monophosphate in the system. 5-fluorodeoxyuridine-triphosphate diphosphohydrolase (EC 3.6.1.23), encoded by CCM_05946. Included by getKEGGModelFromOrganism (without HMMs)
- ATP + 5-Fluorodeoxyuridine monophosphate → ADP + 5-Fluorodeoxyuridine diphosphate in the system. ATP:5-fluorodeoxyuridine-monophosphate phosphotransferase (EC 2.7.4.14), encoded by CCM_01353 or CCM_02335. Included by getKEGGModelFromOrganism (without HMMs)
- ATP + 5-Fluorouridine diphosphate → ADP + 5-Fluorouridine triphosphate in the system. ATP:5-fluorouridine-diphosphate phosphotransferase (EC 2.7.4.6), encoded by CCM_07126. Included by getKEGGModelFromOrganism (without HMMs)
- ATP + 5-Fluorouridine → ADP + 5-Fluorouridine monophosphate in the system. ATP:5-fluorouridine 5'-phosphotransferase (EC 2.7.1.48), encoded by CCM_00401. Included by getKEGGModelFromOrganism (without HMMs)
- 2 H2O + 2 Oxygen + 6-Mercaptopurine → 2 Hydrogen peroxide + 6-Thiourate in the system. 6-mercaptopurin:oxygen oxidoreductase (EC 1.17.3.2), encoded by CCM_08980. Included by getKEGGModelFromOrganism (without HMMs)
- H2O + 6-Mercaptopurine ribonucleoside triphosphate → Diphosphate + 6-Thioinosine-5'-monophosphate in the system. inosine triphosphate pyrophosphatase (EC 3.6.1.-), encoded by CCM_03944. Included by getKEGGModelFromOrganism (without HMMs)
- H2O + NAD+ + 6-Thioinosine-5'-monophosphate → NADH + H+ + 6-Thioxanthine 5'-monophosphate in the system. 6-thioinosine 5'-monophosphate:NAD+ oxidoreductase (EC 1.1.1.205), encoded by CCM_05418. Included by getKEGGModelFromOrganism (without HMMs)
- H2O + ATP + L-Glutamine + 6-Thioxanthine 5'-monophosphate → Diphosphate + AMP + L-Glutamate + 6-Thioguanosine monophosphate in the system. 6-thioxanthine 5'-monophosphate:L-glutamine amido-ligase (AMP-forming) (EC 6.3.5.2), encoded by CCM_02731. Included by getKEGGModelFromOrganism (without HMMs)
- Hydrogen peroxide + Isoniazid → 2 H2O + Diimine + Isonicotinoyl radical in the system. isoniazid:hydrogen-peroxide oxidoreductase (EC 1.11.1.21, 1.11.2.2), encoded by CCM_01912 or CCM_09023. Included by getKEGGModelFromOrganism (without HMMs)
- Glutathione + Hepatotoxins → R-S-Glutathione in the system. R11905 (EC 2.5.1.18), encoded by CCM_01615 or CCM_02411 or CCM_02549 or CCM_03961 or CCM_03992 or CCM_05274 or CCM_06544 or CCM_09672. Included by getKEGGModelFromOrganism (without HMMs). Incomplete reaction